One subsystem of Gut microbiome atlas model msp_0835, a genome-scale metabolic model of Clostridiales bacterium 41 21 two genomes (metagenomic species pangenome msp_0835): 14 reactions.
The model file names no subsystems; reactions are grouped by the subsystem or pathway that their identifiers have in BiGG, VMH, KEGG or MetaCyc, so a group may be only a fragment of its pathway.

- NADH + H+ + Dihydrofolate => NAD + Tetrahydrofolate in the cytosol. 5,6,7,8-Tetrahydrofolate:NAD+ oxidoreductase (EC 1.5.1.3), no gene assigned.
- ATP + Formate + Tetrahydrofolate => ADP + Phosphate + 10-Formyltetrahydrofolate in the cytosol. Formate:tetrahydrofolate ligase (ADP-forming) (EC 3.5.4.9, 6.3.4.3), no gene assigned.
- H2O + 5-10-Methenyltetrahydrofolate <=> H+ + 10-Formyltetrahydrofolate in the cytosol. 5,10-Methenyltetrahydrofolate 5-hydrolase(decyclizing) (EC 3.5.4.9, 6.3.4.3), no gene assigned.
- 10-Formyltetrahydrofolate + L-Methionyl-tRNA => H+ + Tetrahydrofolate + N-Formylmethionyl-tRNA in the cytosol. 10-Formyltetrahydrofolate:L-methionyl-tRNA N-formyltransferase (EC 2.1.2.9), no gene assigned.
- 2 NADP + Tetrahydrofolate => 2 NADPH + 2 H+ + Folate in the cytosol. dihydrofolate reductase (EC 1.5.1.3), no gene assigned.
- 2 NAD + Tetrahydrofolate <=> 2 NADH + 2 H+ + Folate in the cytosol. 5,6,7,8-Tetrahydrofolate:NAD+ oxidoreductase (EC 1.5.1.3), no gene assigned.
- NADPH + H+ + Dihydrofolate => NADP + Tetrahydrofolate in the cytosol. 5,6,7,8-Tetrahydrofolate:NADP+ oxidoreductase (EC 1.5.1.3), no gene assigned.
- NADP + 5-10-Methylenetetrahydrofolate <=> NADPH + 5-10-Methenyltetrahydrofolate in the cytosol. 5,10-methylenetetrahydrofolate:NADP+ oxidoreductase (EC 1.5.1.5), no gene assigned.
- H2O + 5-10-Methenyltetrahydrofolate + GAR => 2 H+ + Tetrahydrofolate + N-Formyl-GAR in the cytosol. rxn03005 (EC 2.1.2.2), no gene assigned.
- NADPH + H+ + 5-10-Methylenetetrahydrofolate => NADP + 5-Methyltetrahydrofolate in the cytosol. 5-methyltetrahydrofolate:NADP+ oxidoreductase (EC 1.5.1.20, 1.7.99.5), no gene assigned.
- NAD + Dihydrofolate => NADH + H+ + Folate in the cytosol. Dihydrofolate:NAD+ oxidoreductase (EC 1.5.1.3), no gene assigned.
- NADP + Dihydrofolate => NADPH + H+ + Folate in the cytosol. Dihydrofolate:NADP+ oxidoreductase (EC 1.5.1.3), no gene assigned.
- ATP + 5-Formyltetrahydrofolate => ADP + Phosphate + 5-10-Methenyltetrahydrofolate in the cytosol. 5-Formyltetrahydrofolate cyclo-ligase (ADP-forming) (EC 6.3.3.2), no gene assigned.
- NADH + H+ + 5-10-Methylenetetrahydrofolate => NAD + 5-Methyltetrahydrofolate in the cytosol. 5-methyltetrahydrofolate:NAD+ oxidoreductase (EC 1.5.1.20), no gene assigned.

Subsystem: One carbon pool by folate